EMBL GEMs Staphylococcus arlettae CVD059: Amino Acid Metabolism
Organism: Staphylococcus arlettae CVD059
4 reactions and 3 genes.
The model file names no subsystems; reactions are grouped by the subsystem or pathway that their identifiers have in BiGG, VMH, KEGG or MetaCyc, so a group may be only a fragment of its pathway.

1. L-alanine dehydrogenase, EC 1.4.1.1
   L-Alanine + H2O + NAD+ → H+ + NADH + Ammonium + Pyruvate  (cytosol)
   Genes: WP_002510234.1

2. LL-diaminopimelate aminotransferase, EC 2.6.1.83
   LL-2,6-Diaminoheptanedioate + 2-Oxoglutarate → L-Glutamate + H+ + H2O + 2,3,4,5-Tetrahydrodipicolinate  (cytosol)

3. Ornithine transacetylase, EC 2.3.1.35
   N2-Acetyl-L-ornithine + L-Glutamate ⇌ N-Acetyl-L-glutamate + Ornithine  (cytosol)
   Genes: WP_002508868.1 or WP_002509427.1

4. Pyridoxal-5-phosphate synthase
   Glyceraldehyde 3-phosphate + L-Glutamine + Alpha-D-Ribose 5-phosphate → L-Glutamate + H+ + 3 H2O + Phosphate + Pyridoxal 5'-phosphate  (cytosol)

Genes: WP_002510234.1, WP_002508868.1, WP_002509427.1